Two-component system - Mesomycoplasma hyopneumoniae 7448
KEGG pathway mhp02020
Organism: Mesomycoplasma hyopneumoniae 7448 (Prokaryotes > Bacteria > Mycoplasmatota > Mesomycoplasma)
Derived from the reference map by orthology, which does not show that the pathway is active here.
Only part of this genome's gene assignments is listed here.
Class: Environmental Information Processing > Signal transduction

Genes:
  dnaA (MHP7448_0001): chromosomal replication initiator protein [K02313]
